Gut microbiome atlas model msp_0648: Histidine metabolism
Organism: Holdemanella biformis (metagenomic species pangenome msp_0648)
10 reactions.
The model file names no subsystems; reactions are grouped by the subsystem or pathway that their identifiers have in BiGG, VMH, KEGG or MetaCyc, so a group may be only a fragment of its pathway.

reaction | equation | compartment | EC | gene rule | PMID
1-(5-Phospho-D-ribosyl)-ATP:pyrophosphate phosphoribosyl-transferase | ATP + PRPP → PPi + Phosphoribosyl-ATP | cytosol | 2.4.2.17 | - | -
4-imidazolone-5-propanoate amidohydrolase | H2O + 4-Imidazolone-5-propanoate → N-Formimino-L-glutamate | cytosol | 3.5.2.7 | - | -
4,5-Dihydro-4-oxo-5-imidazolepropanoate hydro-lyase | 4-Imidazolone-5-propanoate → H2O + Urocanate | cytosol | 4.2.1.49 | - | -
L-Histidinol-phosphate phosphohydrolase | H2O + L-histidinol-phosphate → Phosphate + H+ + L-Histidinol | cytosol | 3.1.3.15 | - | -
5-Amino-2-oxopentanoate:2-oxoglutarate aminotransferase | 2-Oxoglutarate + L-histidinol-phosphate ⇌ L-Glutamate + imidazole acetol-phosphate | cytosol | 2.6.1.9 | - | -
1-(5-phospho-D-ribosyl)-AMP 1,6-hydrolase | H2O + Phosphoribosyl-AMP ⇌ phosphoribosylformiminoaicar-phosphate | cytosol | 3.5.4.19 | - | -
N-(5'-Phospho-D-ribosylformimino)-5-amino-1- | phosphoribosylformiminoaicar-phosphate ⇌ phosphoribulosylformimino-AICAR-phosphate | cytosol | 5.3.1.16 | - | -
Imidazole-glycerol-3-phosphate synthase | L-Glutamine + phosphoribulosylformimino-AICAR-phosphate → L-Glutamate + H+ + D-erythro-imidazol-glycerol-phosphate + AICAR | cytosol | 2.4.2.-, 4.1.3.-, 4.3.2.10 | - | -
D-erythro-1-(Imidazol-4-yl)glycerol 3-phosphate hydro-lyase | D-erythro-imidazol-glycerol-phosphate → H2O + imidazole acetol-phosphate | cytosol | 4.2.1.19 | - | -
Imidazole acetaldehyde:NAD+ oxidoreductase | H2O + NAD + Imidazole acetaldehyde → NADH + 2 H+ + 4-Imidazoleacetate | cytosol | 1.2.1.3 | - | -